# Cationic antimicrobial peptide (CAMP) resistance - Pseudomonas chlororaphis subsp. piscium
KEGG pathway pchp01503
Organism: Pseudomonas chlororaphis subsp. piscium (Prokaryotes > Bacteria > other Gammaproteobacteria > Pseudomonas)
Projected from a reference pathway through KEGG orthologs, so not all of it need apply to this organism.
Only part of this genome's gene assignments is listed here.
Class: Human Diseases > Drug resistance: antimicrobial

[Interactions and regulation (reference wiring, genes placed by orthology)]
C18G peptide activates C4K32_4647 [phoQ].
C4K32_4647 [phoQ] activates C4K32_4648 [phoP].
C4K32_4648 [phoP] induces expression of C4K32_3098 [arnB], C4K32_3097 [arnC], C4K32_3096 [arnA], C4K32_3095 [arnD], C4K32_3094 [arnT], C4K32_3093 [arnE] and C4K32_3092 [arnF].
Polymyxin B (INN)/Colistin (INN) activates C4K32_2590 [parS].
C4K32_1662 [cpxR] induces expression of C4K32_1523 [degP] and C4K32_1609 [PPIA].
C4K32_1258 [lpxA] activates KDO2-lipid A.

[Genes]
C4K32_1258: UDP-N-acetylglucosamine acyltransferase [K00677; EC 2.3.1.129]
C4K32_1555: lipid A ethanolaminephosphotransferase [K03760; EC 2.7.8.43]
C4K32_3850: lipid A ethanolaminephosphotransferase [K03760; EC 2.7.8.43]
C4K32_1609: peptidyl-prolyl cis-trans isomerase A (cyclophilin A) [K03767; EC 5.2.1.8]
C4K32_1523: serine protease Do [K04771; EC 3.4.21.107]
C4K32_3094: 4-amino-4-deoxy-L-arabinose transferase [K07264; EC 2.4.2.43]
C4K32_4647: two-component system, OmpR family, sensor histidine kinase PhoQ [K07637; EC 2.7.13.3]
C4K32_4648: two-component system, OmpR family, response regulator PhoP [K07660]
C4K32_1662: two-component system, OmpR family, response regulator CpxR [K07662]
C4K32_3098: UDP-4-amino-4-deoxy-L-arabinose-oxoglutarate aminotransferase [K07806; EC 2.6.1.87]
C4K32_3096: UDP-4-amino-4-deoxy-L-arabinose formyltransferase / UDP-glucuronic acid dehydrogenase (UDP-4-keto-hexauronic acid decarboxylating) [K10011; EC 2.1.2.13, 1.1.1.305]
C4K32_3097: undecaprenyl-phosphate 4-deoxy-4-formamido-L-arabinose transferase [K10012; EC 2.4.2.53]
C4K32_3093: undecaprenyl phosphate-alpha-L-ara4N flippase subunit ArnE [K12962]
C4K32_3092: undecaprenyl phosphate-alpha-L-ara4N flippase subunit ArnF [K12963]
C4K32_3095: undecaprenyl phosphate-alpha-L-ara4FN deformylase [K13014; EC 3.5.1.-]
C4K32_1344: phosphatidylglycerol lysyltransferase [K14205; EC 2.3.2.3]
C4K32_2590: two-component system, OmpR family, sensor kinase ParS [K18072; EC 2.7.13.3]
